One subsystem of Path2Models BMID000000141620, a genome-scale metabolic model of Streptococcus equi subsp. zooepidemicus: 2 reactions and 3 genes.
The model assigns no subsystems; reactions are grouped by the KEGG pathway of their KEGG reaction, so a group may be only a fragment of its pathway. Arrows are two-way because the pipeline did not curate directions.

reaction | equation | compartment | EC | gene rule | PMID
trans-3-Chloro-2-propene-1-ol:NAD+ oxidoreductase | H(+) + NADH(2-) + trans-3-Chloroallyl aldehyde ⇌ 3-chloroprop-2-en-1-ol + NAD(+) | intracellular | 1.1.1.1 | SZO_00440 or SZO_00450 or SZO_00460 | -
cis-3-chloro-2-propene-1-ol:NAD+ oxidoreductase | H(+) + NADH(2-) + cis-3-Chloroallyl aldehyde ⇌ cis-3-chloroprop-2-en-1-ol + NAD(+) | intracellular | 1.1.1.1 | SZO_00440 or SZO_00450 or SZO_00460 | -

Genes: SZO_00440, SZO_00450, SZO_00460

Subsystem: Chloroalkane and chloroalkene degradation